Purine metabolism (De novo) in an organism or community that the file does not name
Subsystem of SRR9222419.asm1 (Gibbons-Lab/2021_microbiome_course_data), a genome-scale metabolic model of an organism or community that the file does not name. It holds 3 reactions and 4 genes.
The model file names no subsystems; reactions are grouped by the subsystem or pathway that their identifiers have in BiGG, VMH, KEGG or MetaCyc, so a group may be only a fragment of its pathway.

1. Phosphoribosylamine---glycine ligase, EC 6.3.4.13
   ATP + Glycine + 5-Phospho-beta-D-ribosylamine <=> ADP + N1-(5-Phospho-D-ribosyl)glycinamide + H+ + Phosphate  (cytosol)
   Genes: k141_46_7

2. Phosphoribosylformylglycinamidine cyclo-ligase, EC 6.3.3.1
   ATP + 2-(Formamido)-N1-(5-phospho-D-ribosyl)acetamidine => ADP + 5-amino-1-(5-phospho-D-ribosyl)imidazole + Phosphate + H+  (cytosol)
   Genes: k141_186_83

3. Phosphoribosylaminoimidazole carboxylase  ATP dependent
   5-amino-1-(5-phospho-D-ribosyl)imidazole + ATP + CO2 + H2O => 5-amino-1-(5-phospho-D-ribosyl)imidazole-4-carboxylate + ADP + 2 H+ + Phosphate  (cytosol)
   Genes: k141_186_78 and k141_186_79

Genes: k141_186_78, k141_186_79, k141_46_7, k141_186_83